One subsystem of AGORA2 Lactobacillus rhamnosus HN001, a genome-scale metabolic model of Lactobacillus rhamnosus HN001, version 2.01: 16 reactions and 22 genes.
Reactions are grouped by the subsystem they have in other AGORA2 strains.

1. Adenosylmethionine Decarboxylase, EC 4.1.1.50
   S-Adenosyl-L-methionine + H+ => S-Adenosylmethioninamine + CO2  (cytoplasm)
   Rhea 15984; KEGG R00178; MetaNetX MNXR95455

2. amidase, EC 3.5.1.4
   4-Guanidinobutanamide + H2O => 4-Guanidinobutanoate + Ammonium  (cytoplasm)
   Genes: LRH_RS06775
   MetaNetX MNXR81677

3. L-Arginine:glycine amidinotransferase
   4-Aminobutanoate + L-arginine <=> 4-Guanidinobutanoate + Ornithine  (cytoplasm)
   Genes: LRH_RS01560 or WP_005687742.1

4. ornithine transacetylase, EC 2.3.1.35
   N(2)-acetyl-L-ornithine + L-glutamate <=> N-acetyl-L-glutamate(2-) + Ornithine  (cytoplasm)
   Genes: 486408.6.1116_17.peg or 486408.6.709_17.peg
   MetaNetX MNXR32051

5. amidase, EC 3.5.1.4
   H2O + 2-Phenylacetamide => Ammonium + phenylacetate  (cytoplasm)
   Genes: LRH_RS06775
   MetaNetX MNXR81678

6. amidase, EC 3.5.1.4
   Acetamide + H2O => Acetate + Ammonium  (cytoplasm)
   Genes: LRH_RS06775
   MetaNetX MNXR81680

7. amidase, EC 3.5.1.4
   Acrylamide + H2O => acrylate + Ammonium  (cytoplasm)
   Genes: LRH_RS06775
   MetaNetX MNXR81681

8. L-Erythro-4-Hydroxyglutamate:2-Oxoglutarate Aminotransferase, EC 2.6.1.1
   2-Oxoglutarate + erythro-4-hydroxy-L-glutamate(1-) => 4-hydroxy-2-oxoglutarate(2-) + L-glutamate  (cytoplasm)
   Genes: WP_005684710.1 or WP_005685158.1 or EL173_RS07765 [WP_005685894.1] or LRH_RS08975 or LRH_RS06080
   MetaNetX MNXR33771

9. 2-dehydro-3-deoxy-phosphogluconate aldolase, EC 4.1.2.14
   4-hydroxy-2-oxoglutarate(2-) <=> glyoxylate + Pyruvate  (cytoplasm)
   Genes: ((LRH_RS04950 or LRH_RS02055 or LRH_RS01605 or LRH_RS04480 or LRH_RS02095) and (LRH_RS04950 or LRH_RS02055 or LRH_RS02095 or LRH_RS04480)) or LRH_RS02055 or LRH_RS01605 or LRH_RS04480 or LRH_RS02095 or LRH_RS04950
   MetaNetX MNXR1487

10. glutamate 5-kinase, EC 2.7.2.11
   ATP + L-glutamate => ADP + L-Glutamate 5-phosphate  (cytoplasm)
   Genes: 486408.6.2505.peg
   MetaNetX MNXR32778

11. Glutamate-5-semialdehyde dehydrogenase, reversible, EC 1.2.1.41
   L-Glutamate 5-phosphate + H+ + NADPH <=> L-Glutamate 5-semialdehyde + NADP+ + phosphate  (cytoplasm)
   Genes: 486408.6.2506.peg
   MetaNetX MNXR2454

12. gamma-glutamyl-gamma aminobutyric acid dehydrogenase, EC 1.2.1.-
   gamma-glutamyl-gamma-butyraldehyde + H2O + NADP+ <=> gamma-glutamyl-gamma aminobutyric acid + 2 H+ + NADPH  (cytoplasm)
   Genes: LRH_RS03380 or WP_005687023.1
   MetaNetX MNXR2598

13. Gamma-glutamyl-gamma aminobutyric acid dehydrogenase, NAD, EC 1.2.1.-
   gamma-glutamyl-gamma-butyraldehyde + H2O + NAD+ <=> gamma-glutamyl-gamma aminobutyric acid + 2 H+ + NADH  (cytoplasm)
   Genes: LRH_RS03380 or WP_005687023.1
   MetaNetX MNXR85589

14. methylthioadenosine nucleosidase, EC 3.2.2.16
   5-Methylthioadenosine + H2O => 5-Methylthio-D-ribose + Adenine  (cytoplasm)
   Genes: LRH_RS07210 and LRH_RS07210
   MetaNetX MNXR3638

15. L-ProlineNADP+ 5-oxidoreductase, EC 1.5.1.2
   NADP+ + L-proline <=> 1-Pyrroline-5-carboxylate + 2 H+ + NADPH  (cytoplasm)
   Genes: LRH_RS08100 or WP_005685380.1
   MetaNetX MNXR7299

16. L-ProlineNAD+ 5-Oxidoreductase, EC 1.5.1.2, 1.5.99.8
   NAD+ + L-proline => 1-Pyrroline-5-carboxylate + 2 H+ + NADH  (cytoplasm)
   Genes: WP_005685380.1 or LRH_RS08100
   Rhea 14108; KEGG R01248; MetaNetX MNXR102303

Subsystem: Arginine and proline metabolism